Lipoic acid metabolism in Rahnella aquatilis (strain ATCC 33071 / DSM 4594 / JCM 1683 / NBRC 105701 / NCIMB 13365 / CIP 78.65)
Subsystem of Path2Models BMID000000140920, a genome-scale metabolic model of Rahnella aquatilis (strain ATCC 33071 / DSM 4594 / JCM 1683 / NBRC 105701 / NCIMB 13365 / CIP 78.65). It holds 6 reactions and 3 genes.
The model assigns no subsystems; reactions are grouped by the KEGG pathway of their KEGG reaction, so a group may be only a fragment of its pathway. Arrows are two-way because the pipeline did not curate directions.

- AMP + a [lipoyl-carrier protein] N6-lipoyl-L-lysine <=> lipoyl-AMP(1-) + apoprotein in the intracellular. R07771 (EC 2.7.7.63), encoded by Rahaq2_2845.
- H(+) + lipoate + ATP <=> diphosphate(3-) + lipoyl-AMP(1-) in the intracellular. ATP:lipoate adenylyltransferase (EC 2.7.7.63), encoded by Rahaq2_2845.
- holo-[acyl-carrier protein] + a [lipoyl-carrier protein] N6-lipoyl-L-lysine <=> Lipoyl-[acp] + apoprotein in the intracellular. lipoyl-[acp]:protein N6-lipoyltransferase (EC 2.3.1.181), encoded by Rahaq2_3249.
- 2 5'-deoxyadenosine + 2 L-methionine zwitterion + Lipoyl-[acp] <=> 2 S-adenosyl-L-methionine + 2 a sulfur acceptor + octanoyl-[acyl-carrier protein] in the intracellular. octanoyl-[acp]:sulfur sulfurtransferase (EC 2.8.1.8), encoded by Rahaq2_3250.
- 2 5'-deoxyadenosine + 2 L-methionine zwitterion + a [lipoyl-carrier protein] N6-lipoyl-L-lysine <=> 2 S-adenosyl-L-methionine + Protein N6-(octanoyl)lysine + 2 a sulfur acceptor in the intracellular. protein N6-(octanoyl)lysine:sulfur sulfurtransferase (EC 2.8.1.8), encoded by Rahaq2_3250.
- apoprotein + octanoyl-[acyl-carrier protein] <=> Protein N6-(octanoyl)lysine + holo-[acyl-carrier protein] in the intracellular. octanoyl-[acp]:protein N6-octanoyltransferase (EC 2.3.1.181), encoded by Rahaq2_3249.

Genes: Rahaq2_3250, Rahaq2_3249, Rahaq2_2845